One subsystem of Lactobacillus rhamnosus strain 389_LRHA (Tjmoutinho/Lactobacillus), a genome-scale metabolic model of Lacticaseibacillus rhamnosus: 10 reactions and 18 genes.
The model file names no subsystems; reactions are grouped by the subsystem or pathway that their identifiers have in BiGG, VMH, KEGG or MetaCyc, so a group may be only a fragment of its pathway.

- Phosphate + N-Ribosylnicotinamide ⇌ H+ + Nicotinamide + Ribose 1-phosphate in the cytosol. N-Ribosylnicotinamide:orthophosphate ribosyltransferase (EC 2.4.2.1), encoded by 47715__SBML_DOTgSBML_DOT__peg_._2983 or 47715__SBML_DOTgSBML_DOT__peg_._4288.
- H2O + Nicotinamide → NH3 + Niacin in the cytosol. Nicotinamide amidohydrolase (EC 3.5.1.19, 3.5.1.4), encoded by 47715__SBML_DOTgSBML_DOT__peg_._5445 or 47715__SBML_DOTgSBML_DOT__peg_._6061.
- Phosphate + Nicotinate D-ribonucleoside ⇌ H+ + Niacin + Ribose 1-phosphate in the cytosol. Nicotinate D-ribonucleoside:orthophosphate ribosyltransferase (EC 2.4.2.1), encoded by 47715__SBML_DOTgSBML_DOT__peg_._2983 or 47715__SBML_DOTgSBML_DOT__peg_._4288.
- PPi + Nicotinate ribonucleotide ⇌ PRPP + Niacin in the cytosol. Nicotinate D-ribonucleotide:diphosphate phosphoribosyltransferase (EC 2.4.2.11), encoded by 47715__SBML_DOTgSBML_DOT__peg_._4328 or 47715__SBML_DOTgSBML_DOT__peg_._5444 or 47715__SBML_DOTgSBML_DOT__peg_._5607 or 47715__SBML_DOTgSBML_DOT__peg_._6062.
- H+ + PRPP + Quinolinate → CO2 + PPi + Nicotinate ribonucleotide in the cytosol. Nicotinate-nucleotide:pyrophosphate phosphoribosyltransferase (carboxylating) (EC 2.4.2.19), encoded by 47715__SBML_DOTgSBML_DOT__peg_._4588 or 47715__SBML_DOTgSBML_DOT__peg_._6115.
- ATP + Nicotinate ribonucleotide ⇌ PPi + Deamido-NAD in the cytosol. ATP:nicotinamide-nucleotide adenylyltransferase (EC 2.7.7.1, 2.7.7.18), encoded by (47715__SBML_DOTgSBML_DOT__peg_._4059 or 47715__SBML_DOTgSBML_DOT__peg_._860) or (47715__SBML_DOTgSBML_DOT__peg_._4059 or 47715__SBML_DOTgSBML_DOT__peg_._860).
- ATP + NH3 + Deamido-NAD → NAD + PPi + AMP + 2 H+ in the cytosol. deamido-NAD+:ammonia ligase (AMP-forming) (EC 6.3.1.5, 6.3.5.1), encoded by 47715__SBML_DOTgSBML_DOT__peg_._5609 or 47715__SBML_DOTgSBML_DOT__peg_._812.
- ATP + N-Ribosylnicotinamide ⇌ ADP + H+ + Nicotinamide ribonucleotide in the cytosol. ATP:N-ribosylnicotinamide 5'-phosphotransferase (EC 2.7.1.22), encoded by 47715__SBML_DOTgSBML_DOT__peg_._3445 or 47715__SBML_DOTgSBML_DOT__peg_._4568.
- ATP + Nicotinamide ribonucleotide ⇌ NAD + PPi in the cytosol. ATP:nicotinamide-nucleotide adenylyltransferase (EC 2.7.7.1, 2.7.7.18), encoded by 47715__SBML_DOTgSBML_DOT__peg_._4059 or 47715__SBML_DOTgSBML_DOT__peg_._860.
- ATP + NAD ⇌ NADP + ADP + H+ in the cytosol. ATP:NAD+ 2'-phosphotransferase (EC 2.7.1.23), encoded by 47715__SBML_DOTgSBML_DOT__peg_._5131 or 47715__SBML_DOTgSBML_DOT__peg_._5150.

Genes: 47715__SBML_DOTgSBML_DOT__peg_._4588, 47715__SBML_DOTgSBML_DOT__peg_._6115, 47715__SBML_DOTgSBML_DOT__peg_._5445, 47715__SBML_DOTgSBML_DOT__peg_._6061, 47715__SBML_DOTgSBML_DOT__peg_._4059, 47715__SBML_DOTgSBML_DOT__peg_._860, 47715__SBML_DOTgSBML_DOT__peg_._2983, 47715__SBML_DOTgSBML_DOT__peg_._4288, 47715__SBML_DOTgSBML_DOT__peg_._4328, 47715__SBML_DOTgSBML_DOT__peg_._5444, 47715__SBML_DOTgSBML_DOT__peg_._5607, 47715__SBML_DOTgSBML_DOT__peg_._6062, 47715__SBML_DOTgSBML_DOT__peg_._3445, 47715__SBML_DOTgSBML_DOT__peg_._4568, 47715__SBML_DOTgSBML_DOT__peg_._5131, 47715__SBML_DOTgSBML_DOT__peg_._5150, 47715__SBML_DOTgSBML_DOT__peg_._5609, 47715__SBML_DOTgSBML_DOT__peg_._812

Subsystem: Nicotinate and nicotinamide metabolism